Gut microbiome atlas model msp_0128: Nicotinate and nicotinamide metabolism
Organism: Butyricimonas virosa (metagenomic species pangenome msp_0128)
15 reactions.
The model file names no subsystems; reactions are grouped by the subsystem or pathway that their identifiers have in BiGG, VMH, KEGG or MetaCyc, so a group may be only a fragment of its pathway.

- H2O + NAD -> AMP + Nicotinamide ribonucleotide in the cytosol. NAD+ phosphohydrolase (EC 3.6.1.22, 3.6.1.9), no gene assigned.
- ATP + Nicotinamide ribonucleotide <-> NAD + PPi in the cytosol. ATP:nicotinamide-nucleotide adenylyltransferase (EC 2.7.7.1, 2.7.7.18), no gene assigned.
- H2O + Nicotinamide ribonucleotide -> NH3 + Nicotinate ribonucleotide in the cytosol. Nicotinamide-D-ribonucleotide amidohydrolase (EC 3.5.1.42), no gene assigned.
- PPi + Nicotinate ribonucleotide <-> H+ + PRPP + Niacin in the cytosol. Nicotinate D-ribonucleotide:pyrophosphate phosphoribosyltransferase (EC 2.4.2.11), no gene assigned.
- Phosphate + Nicotinate D-ribonucleoside <-> Niacin + Ribose 1-phosphate in the cytosol. Nicotinate D-ribonucleoside:orthophosphate ribosyltransferase (EC 2.4.2.1), no gene assigned.
- Phosphate + N-Ribosylnicotinamide <-> Nicotinamide + Ribose 1-phosphate in the cytosol. N-Ribosylnicotinamide:orthophosphate ribosyltransferase (EC 2.4.2.1), no gene assigned.
- H2O + Nicotinamide -> NH3 + Niacin in the cytosol. Nicotinamide amidohydrolase (EC 3.5.1.19), no gene assigned.
- ATP + Nicotinate ribonucleotide <-> PPi + Deamido-NAD in the cytosol. ATP:nicotinamide-nucleotide adenylyltransferase (EC 2.7.7.1, 2.7.7.18), no gene assigned.
- H2O + ATP + L-Glutamine + Deamido-NAD -> NAD + PPi + AMP + L-Glutamate in the cytosol. Deamido-NAD+:L-glutamine amido-ligase (AMP-forming) (EC 6.3.5.1), no gene assigned.
- H2O + Deamido-NAD -> AMP + Nicotinate ribonucleotide in the cytosol. Deamino-NAD+ nucleotidohydrolase (EC 3.6.1.9, 3.6.1.22), no gene assigned.
- H2O + Nicotinate ribonucleotide -> Phosphate + H+ + Nicotinate D-ribonucleoside in the cytosol. Nicotinate D-ribonucleotide phosphohydrolase (EC 3.1.3.5), no gene assigned.
- H2O + Nicotinamide ribonucleotide -> Phosphate + H+ + N-Ribosylnicotinamide in the cytosol. Nicotinamide ribonucleotide phosphohydrolase (EC 3.1.3.5), no gene assigned.
- ATP + NAD -> NADP + ADP in the cytosol. ATP:NAD+ 2'-phosphotransferase (EC 2.7.1.23), no gene assigned.
- O2 + L-Aspartate -> H2O2 + H+ + Iminoaspartate in the cytosol. L-aspartate oxidase (EC 1.4.3.16), no gene assigned.
- Glycerone-phosphate + Iminoaspartate -> 2 H2O + Phosphate + H+ + Quinolinate in the cytosol. quinolinate synthase (EC 2.5.1.72), no gene assigned.